merlinH99 (sysyboom/iCNG99): Fructose and mannose metabolism
Organism: an organism or community that the file does not name
3 reactions and 7 genes.

1. Mannitol + NADP+ <=> D-Fructose + NADPH + H+, EC 1.1.1.138
   Mannitol + NADP+ ⇌ D-Fructose + H+ + NADPH  (system)
   Genes: XP_012053913 or XP_012052509 or XP_012052531 or XP_012050230 or XP_012048224

2. GTP + D-Mannose 1-phosphate <=> Diphosphate + GDP-mannose, EC 2.7.7.13
   GTP + D-Mannose 1-phosphate ⇌ GDP-mannose + Diphosphate  (system)
   Genes: XP_012051177

3. D-Allose 6-phosphate <=> D-Allulose 6-phosphate, EC 5.3.1.6
   D-Allose 6-phosphate ⇌ D-Allulose 6-phosphate  (system)
   Genes: XP_012049515

Genes: XP_012053913, XP_012052509, XP_012052531, XP_012050230, XP_012048224, XP_012051177, XP_012049515